# Cardiolipin Biosynthesis CL(i-16:0/i-16:0/a-17:0/i-22:0) (PW467281)

Organism: Homo sapiens
Category: Metabolic

## Description
Cardiolipin (CL) is an important component of the inner mitochondrial membrane where it constitutes about 20% of the total lipid composition. It is essential for the optimal function of numerous enzymes that are involved in mitochondrial energy metabolism (Wikipedia). Cardiolipin biosynthesis occurs mainly in the mitochondria, but there also exists an alternative synthesis route for CDP-diacylglycerol that takes place in the endoplasmic reticulum. This second route may supplement this pathway. All membrane-localized enzymes are coloured dark green in the image. First, dihydroxyacetone phosphate (or glycerone phosphate) from glycolysis is used by the cytosolic enzyme glycerol-3-phosphate dehydrogenase [NAD(+)] to synthesize sn-glycerol 3-phosphate. Second, the mitochondrial outer membrane enzyme glycerol-3-phosphate acyltransferase esterifies an acyl-group to the sn-1 position of sn-glycerol 3-phosphate to form 1-acyl-sn-glycerol 3-phosphate (lysophosphatidic acid or LPA). Third, the enzyme 1-acyl-sn-glycerol-3-phosphate acyltransferase converts LPA into phosphatidic acid (PA or 1,2-diacyl-sn-glycerol 3-phosphate) by esterifying an acyl-group to the sn-2 position of the glycerol backbone. PA is then transferred to the inner mitochondrial membrane to continue cardiolipin synthesis. Fourth, magnesium-dependent phosphatidate cytidylyltransferase catalyzes the conversion of PA into CDP-diacylglycerol. Fifth, CDP-diacylglycerol--glycerol-3-phosphate 3-phosphatidyltransferase synthesizes phosphatidylglycerophosphate (PGP). Sixth, phosphatidylglycerophosphatase and protein-tyrosine phosphatase dephosphorylates PGP to form phosphatidylglycerol (PG). Last, cardiolipin synthase catalyzes the synthesis of cardiolipin by transferring a phosphatidyl group from a second CDP-diacylglycerol to PG. It requires a divalent metal cation cofactor.

## Proteins
Glycerol-3-phosphate dehydrogenase [NAD(+)], cytoplasmic (GPD1, P21695); 1-Acyl-sn-glycerol-3-phosphate acyltransferase epsilon (AGPAT5, Q9NUQ2); Phosphatidate cytidylyltransferase 2 (CDS2, O95674); CDP-diacylglycerol--glycerol-3-phosphate 3-phosphatidyltransferase, mitochondrial (PGS1, Q32NB8); Phosphatidylglycerophosphatase and protein-tyrosine phosphatase 1 (PTPMT1, Q8WUK0); Cardiolipin synthase (CRLS1, Q9UJA2); Glycerol-3-phosphate acyltransferase

## Genes in the diagram
GPAM

## Metabolites
CDP-DG(a-17:0/i-22:0); CDP-DG(i-16:0/i-16:0); Coenzyme A; Cytidine monophosphate; Cytidine triphosphate; Dihydroxyacetone phosphate; Glycerol 3-phosphate; Hydrogen Ion; Isohexadecanoyl-CoA; NAD; NADH; PG(16:0/16:0); Phosphate; Pyrophosphate; Water

## Reactions among these elements
1. Dihydroxyacetone phosphate + NADH => Glycerol 3-phosphate + NAD; enzyme: Glycerol-3-phosphate dehydrogenase [NAD(+)], cytoplasmic (GPD1)

## References
PMID 16678169, PMID 21173190, PMID 22409430, PMID 18238778